Ascorbate and aldarate metabolism in Achromobacter xylosoxidans A8
Subsystem of AGORA2 Achromobacter xylosoxidans A8, a genome-scale metabolic model of Achromobacter xylosoxidans A8, version 2.01. It holds 5 reactions and 5 genes.

1. 2-Dehydro-3-deoxy-L-arabinonate hydro-lyase, EC 4.2.1.43
   2-Dehydro-3-deoxy-L-pentonate → 2,5-Dioxopentanoate + H2O  (cytosol)
   Genes: ((g.3268.peg.3500)) or ((g.3268.peg.3432))
   MetaNetX MNXR7131

2. galactarate dehydratase, EC 4.2.1.42
   D-Galactarate → 5-Dehydro-4-deoxy-D-glucarate + H2O  (cytosol)
   Genes: g.3268.peg.5954
   MetaNetX MNXR2498

3. 5-Dehydro-4-deoxy-D-glucarate hydro-lyase (decarboxylating), irreversible
   5-Dehydro-4-deoxy-D-glucarate + H+ → 2,5-Dioxopentanoate + CO2 + H2O  (cytosol)
   Genes: g.3268.peg.2252

4. 5-dehydro-4-deoxyglucarate aldolase, EC 4.1.2.20
   5-Dehydro-4-deoxy-D-glucarate → 2-Hydroxy-3-oxopropanoate + Pyruvate  (cytosol)
   Genes: g.3268.peg.3720
   MetaNetX MNXR2674

5. 2-dehydro-3-deoxyglucarate aldolase (EC 4.1.2.20)
   2-Hydroxy-3-oxopropanoate + Pyruvate ⇌ 2-Dehydro-3-deoxy-D-glucarate  (cytosol)
   Genes: g.3268.peg.3720
   MetaNetX MNXR6097